Vibrionaceae_NWS_MAG_00017_testmultiplegenomes (TheMEMOLab/SalmonMicrobialGenomeAtlas_SMGA): Arginine and proline metabolism
Organism: an organism or community that the file does not name
18 reactions and 31 genes.

1. 5-deoxyadenosine nuclosidase (5DOAN)
   5-Deoxyadenosine + Water → 5-deoxyribose + Adenine  (cytosol)

2. acetylglutamate kinase (ACGK), EC 2.7.2.8
   N-acetyl-L-glutamate(2-) + ATP → N-acetyl-L-gamma-glutamyl phosphate(3-) + ADP  (cytosol)
   Genes: Vibrionaceae_NWS_MAG_00017__testmultiplegenomes.RAST.CDS.1214

3. Adenosylmethionine Decarboxylase (ADMDC), EC 4.1.1.50
   S-Adenosyl-L-methionine + proton → S-Adenosylmethioninamine + Carbon dioxide  (cytosol)
   Genes: Vibrionaceae_NWS_MAG_00017__testmultiplegenomes.RAST.CDS.2330 or Vibrionaceae_NWS_MAG_00017__testmultiplegenomes.RAST.CDS.2329

4. arginine decarboxylase (ARGDC), EC 4.1.1.19
   L-arginine + proton → agmatinium(2+) + Carbon dioxide  (cytosol)
   Genes: Vibrionaceae_NWS_MAG_00017__testmultiplegenomes.RAST.CDS.124 or Vibrionaceae_NWS_MAG_00017__testmultiplegenomes.RAST.CDS.1324 or Vibrionaceae_NWS_MAG_00017__testmultiplegenomes.RAST.CDS.1323 or Vibrionaceae_NWS_MAG_00017__testmultiplegenomes.RAST.CDS.1769

5. Agmantine deiminase (AGMD)
   agmatinium(2+) + Water → N-Carbamoylputrescine + Ammonium  (cytosol)
   Genes: Vibrionaceae_NWS_MAG_00017__testmultiplegenomes.RAST.CDS.2928

6. N-Carbamoylputrescine amidase (NCPTRCA)
   Water + 2 proton + N-Carbamoylputrescine → Carbon dioxide + Ammonium + Putrescine  (cytosol)
   Genes: Vibrionaceae_NWS_MAG_00017__testmultiplegenomes.RAST.CDS.2929 or Vibrionaceae_NWS_MAG_00017__testmultiplegenomes.RAST.CDS.518 or Vibrionaceae_NWS_MAG_00017__testmultiplegenomes.RAST.CDS.520

7. carboxyspermidine:NADP+ oxidoreductase (CSPMDDH), EC 1.5.1.43
   L-Aspartate 4-semialdehyde + Nicotinamide adenine dinucleotide phosphate - reduced + Putrescine ⇌ Carboxyspermidine + Water + Nicotinamide adenine dinucleotide phosphate  (cytosol)
   Genes: Vibrionaceae_NWS_MAG_00017__testmultiplegenomes.RAST.CDS.2277 or Vibrionaceae_NWS_MAG_00017__testmultiplegenomes.RAST.CDS.384

8. carboxyspermidine decarboxylase (CSPMDDC), EC 4.1.1, 4.1.1.96
   Carboxyspermidine + 2 proton → Carbon dioxide + Spermidine  (cytosol)
   Genes: Vibrionaceae_NWS_MAG_00017__testmultiplegenomes.RAST.CDS.385

9. agmatinase (AGMT), EC 3.5.3.11
   agmatinium(2+) + Water → Putrescine + Urea  (cytosol)
   Genes: Vibrionaceae_NWS_MAG_00017__testmultiplegenomes.RAST.CDS.2736

10. urease (UREA), EC 3.5.1.5
   Water + 2 proton + Urea → Carbon dioxide + 2 Ammonium  (cytosol)
   Genes: (Vibrionaceae_NWS_MAG_00017__testmultiplegenomes.RAST.CDS.338 and Vibrionaceae_NWS_MAG_00017__testmultiplegenomes.RAST.CDS.339 and Vibrionaceae_NWS_MAG_00017__testmultiplegenomes.RAST.CDS.2599 and Vibrionaceae_NWS_MAG_00017__testmultiplegenomes.RAST.CDS.2598) or (Vibrionaceae_NWS_MAG_00017__testmultiplegenomes.RAST.CDS.1813 and Vibrionaceae_NWS_MAG_00017__testmultiplegenomes.RAST.CDS.1814 and (Vibrionaceae_NWS_MAG_00017__testmultiplegenomes.RAST.CDS.337 or Vibrionaceae_NWS_MAG_00017__testmultiplegenomes.RAST.CDS.1812))

11. 2-dehydro-3-deoxy-phosphogluconate aldolase (DDPGA), EC 4.1.3.16, 4.1.3.42
   4-hydroxy-2-oxoglutarate(2-) ⇌ glyoxylate + Pyruvate  (cytosol)
   Genes: Vibrionaceae_NWS_MAG_00017__testmultiplegenomes.RAST.CDS.3041 and Vibrionaceae_NWS_MAG_00017__testmultiplegenomes.RAST.CDS.3041

12. methylthioadenosine nucleosidase (MTAN), EC 3.2.2.16, 3.2.2.9
   5-Methylthioadenosine + Water → 5-Methylthio-D-ribose + Adenine  (cytosol)
   Genes: Vibrionaceae_NWS_MAG_00017__testmultiplegenomes.RAST.CDS.1410 and Vibrionaceae_NWS_MAG_00017__testmultiplegenomes.RAST.CDS.1410

13. L-ProlineNADP+ 5-oxidoreductase (P5CRyr)
   Nicotinamide adenine dinucleotide phosphate + L-proline ⇌ 1-Pyrroline-5-carboxylate + 2 proton + Nicotinamide adenine dinucleotide phosphate - reduced  (cytosol)
   Genes: Vibrionaceae_NWS_MAG_00017__testmultiplegenomes.RAST.CDS.3052

14. L-ProlineNAD+ 5-Oxidoreductase (PRO1x), EC 1.5.1.2, 1.5.99.8
   Nicotinamide adenine dinucleotide + L-proline → 1-Pyrroline-5-carboxylate + 2 proton + Nicotinamide adenine dinucleotide - reduced  (cytosol)
   Genes: Vibrionaceae_NWS_MAG_00017__testmultiplegenomes.RAST.CDS.3052

15. Succinylglutamate desuccinylase (SGDS), EC 3.5.1.96
   Water + N2-Succinyl-L-glutamate → L-glutamate + Succinate  (cytosol)
   Genes: Vibrionaceae_NWS_MAG_00017__testmultiplegenomes.RAST.CDS.3101

16. glutamate 5-kinase (GLU5K), EC 2.7.2.11
   ATP + L-glutamate → ADP + L-Glutamate 5-phosphate  (cytosol)
   Genes: Vibrionaceae_NWS_MAG_00017__testmultiplegenomes.RAST.CDS.1612 or Vibrionaceae_NWS_MAG_00017__testmultiplegenomes.RAST.CDS.3200

17. Glutamate-5-semialdehyde dehydrogenase, reversible (G5SDr)
   L-Glutamate 5-phosphate + proton + Nicotinamide adenine dinucleotide phosphate - reduced ⇌ L-Glutamate 5-semialdehyde + Nicotinamide adenine dinucleotide phosphate + hydrogenphosphate  (cytosol)
   Genes: Vibrionaceae_NWS_MAG_00017__testmultiplegenomes.RAST.CDS.3199

18. Succinylornithine transaminase (SOTA), EC 2.6.1.81
   2-Oxoglutarate + N2-Succinyl-L-ornithine → L-glutamate + N2-Succinyl-L-glutamate 5-semialdehyde  (cytosol)
   Genes: Vibrionaceae_NWS_MAG_00017__testmultiplegenomes.RAST.CDS.1511